AGORA2 Prevotella buccalis ATCC 35310: Vitamin B2 metabolism
Organism: Prevotella buccalis ATCC 35310
10 reactions and 10 genes.
Reactions are grouped by the subsystem they have in other AGORA2 strains.

reaction | equation | compartment | EC | gene rule | PMID
DB4PS: 3,4-Dihydroxy-2-butanone-4-phosphate synthase | D-ribulose 5-phosphate(2-) → 3,4-dihydroxy-2-butanone 4-phosphate + Formate + H+ | cytoplasm | 4.1.99.12 | HMPREF0650_RS11790 and HMPREF0650_RS11790 | -
RBFSa: riboflavin synthase | 4-(1-D-Ribitylamino)-5-aminouracil + 3,4-dihydroxy-2-butanone 4-phosphate → 6,7-Dimethyl-8-(1-D-ribityl)lumazine + 2 H2O + phosphate | cytoplasm | 2.5.1.9 | HMPREF0650_RS02425 | -
RBFSb: riboflavin synthase | 2 6,7-Dimethyl-8-(1-D-ribityl)lumazine → 4-(1-D-Ribitylamino)-5-aminouracil + Riboflavin | cytoplasm | 2.5.1.9 | HMPREF0650_RS07100 | -
RBFK: Riboflavin Kinase | ATP + Riboflavin → ADP + FMN + H+ | cytoplasm | 2.7.1.26 | HMPREF0650_RS00925 and HMPREF0650_RS00925 | -
FMNAT: FMN Adenylyltransferase | ATP + FMN + H+ → FAD + Diphosphate | cytoplasm | 2.7.7.2 | HMPREF0650_RS00925 and HMPREF0650_RS00925 | -
GTPCII: GTP cyclohydrolase II | GTP + 3 H2O → 2,5-Diamino-6-hydroxy-4-(5-phosphoribosylamino)-pyrimidine + Formate + 2 H+ + Diphosphate | cytoplasm | 3.5.4.25 | HMPREF0650_RS11790 | -
DHPPDA: diaminohydroxyphosphoribosylaminopyrimidine deaminase | 2,5-Diamino-6-hydroxy-4-(5-phosphoribosylamino)-pyrimidine + H2O + H+ → 5-Amino-6-(5-phosphoribosylamino)uracil + Ammonium | cytoplasm | 3.5.4.26 | HMPREF0650_RS00970 and HMPREF0650_RS00970 | -
APRAUR: 5-amino-6-(5-phosphoribosylamino)uracil reductase | 5-Amino-6-(5-phosphoribosylamino)uracil + H+ + NADPH → 5-Amino-6-(5-phosphoribitylamino)uracil + NADP+ | cytoplasm | 1.1.1.193 | HMPREF0650_RS00970 | -
GTPDPK: GTP diphosphokinase | ATP + GTP → AMP + Guanosine 3-diphosphate 5-triphosphate + H+ | cytoplasm | 2.7.6.5 | HMPREF0650_RS09675 or HMPREF0650_RS06430 | -
NTD5_a: 5-Nucleotidase (dTMP) | H2O + NMN → phosphate + N-Ribosylnicotinamide | cytoplasm | 3.1.3.35, 3.1.3.5, 3.1.3.89 | HMPREF0650_RS10925 or HMPREF0650_RS10920 or HMPREF0650_RS10340 | -

Genes: HMPREF0650_RS00970, HMPREF0650_RS11790, HMPREF0650_RS00925, HMPREF0650_RS09675, HMPREF0650_RS06430, HMPREF0650_RS10925, HMPREF0650_RS10920, HMPREF0650_RS10340, HMPREF0650_RS02425, HMPREF0650_RS07100